674529.0 (lanl/friendlyNets): genome-scale metabolic model of Bacteroides faecis
File 674529.0.xml in the GitHub repository lanl/friendlyNets.

The model has 1097 reactions, 1062 metabolites and 779 genes. Metabolites by compartment: cytosol 995, extracellular space 67.
The model file names no subsystems; reactions are grouped by the subsystem or pathway that their identifiers have in BiGG, VMH, KEGG or MetaCyc, so a group may be only a fragment of its pathway.

Subsystems (reactions, genes):
- Reactions with no subsystem: 232, 217
- Transport: 79, 81
- Exchange and demand reactions: 70, 0
- Purine metabolism: 68, 49
- Pyrimidine metabolism: 57, 37
- Fatty acid biosynthesis: 36, 20
- Pentose and glucuronate interconversions: 21, 21
- Glycine, serine and threonine metabolism: 21, 21
- Alanine, aspartate and glutamate metabolism: 19, 34
- Phenylalanine, tyrosine and tryptophan biosynthesis: 18, 16
- Lipopolysaccharide biosynthesis: 18, 13
- Porphyrin and chlorophyll metabolism: 18, 6
- Cysteine and methionine metabolism: 16, 19
- Arginine and proline metabolism: 16, 13
- Amino sugar and nucleotide sugar metabolism: 16, 21
- Fructose and mannose metabolism: 15, 13
- Nicotinate and nicotinamide metabolism: 15, 16
- Folate biosynthesis: 14, 13
- Pantothenate and CoA biosynthesis: 14, 7
- Histidine metabolism: 14, 12
- Lysine biosynthesis: 14, 10
- Terpenoid backbone biosynthesis: 13, 8
- Valine, leucine and isoleucine biosynthesis: 13, 10
- Glycolysis / Gluconeogenesis: 12, 18
- Pentose phosphate pathway: 12, 14
- Ubiquinone and other terpenoid-quinone biosynthesis: 12, 10
- Starch and sucrose metabolism: 10, 22
- Vitamin B6 metabolism: 10, 7
- Citrate cycle (TCA cycle): 10, 16
- Thiamine metabolism: 10, 9
- One carbon pool by folate: 10, 8
- Galactose metabolism: 10, 18
- Riboflavin metabolism: 9, 5
- biotin biosynthesis I: 9, 8
- Streptomycin biosynthesis: 8, 13
- Fatty Acid Degradation: 8, 1
- Propanoate metabolism: 8, 9
- Peptidoglycan biosynthesis: 7, 6
- Biotin metabolism: 7, 5
- Valine, leucine and isoleucine degradation: 6, 7
- Pyruvate metabolism: 6, 7
- superpathway of chorismate metabolism: 4, 3
- Methane metabolism: 4, 5
- Glycerophospholipid metabolism: 4, 4
- Nitrogen metabolism: 4, 3
- Glyoxylate and dicarboxylate metabolism: 4, 5
- Tryptophan metabolism: 3, 2
- D-Glutamine and D-glutamate metabolism: 3, 3
- 6-hydroxymethyl-dihydropterin diphosphate biosynthesis II (Methanocaldococcus): 3, 0
- ubiquinol-8 biosynthesis (eukaryotic): 3, 0
- superpathway of branched chain amino acid biosynthesis: 3, 0
- L-methionine biosynthesis I: 3, 0
- Phenylalanine metabolism: 2, 5
- Taurine and hypotaurine metabolism: 2, 2
- Inositol phosphate metabolism: 2, 1
- Phosphonate and phosphinate metabolism: 2, 2
- Carbon fixation in photosynthetic organisms: 2, 3
- Aminobenzoate degradation: 2, 3
- Lipoic acid metabolism: 2, 1
- Lysine degradation: 2, 1
- Butanoate metabolism: 2, 6
- Glutathione metabolism: 2, 3
- ATP biosynthesis: 2, 9
- D-Alanine metabolism: 2, 2
- aerobic respiration I (cytochrome c): 2, 4
- Sulfur metabolism: 2, 4
- beta-Alanine metabolism: 2, 2
- long-chain fatty acid activation: 2, 5
- superpathway of fucose and rhamnose degradation: 2, 2
- thiazole biosynthesis II (aerobic bacteria): 2, 2
- Lipid A-core biosynthesis (E. coli K-12): 2, 0
- L-histidine degradation II: 2, 0
- superpathway of (Kdo)2-lipid A biosynthesis: 1, 1
- D-arabinose degradation II: 1, 1
- 2-deoxy-D-glucose 6-phosphate degradation: 1, 1
- L-lysine biosynthesis I: 1, 1
- superoxide radicals degradation: 1, 1
- rubber biosynthesis: 1, 1
- heterolactic fermentation: 1, 1
- Tyrosine metabolism: 1, 1
- superpathway of methylglyoxal degradation: 1, 1
- acetoin degradation: 1, 1
- enterobacterial common antigen biosynthesis: 1, 2
- phenylmercury acetate degradation: 1, 2
- Benzoate degradation: 1, 1
- L-methionine salvage from L-homocysteine: 1, 1
- pyruvate to cytochrome bo oxidase electron transfer: 1, 1
- Styrene degradation: 1, 1
- trehalose biosynthesis I: 1, 1
- superpathway of histidine, purine, and pyrimidine biosynthesis: 1, 1
- 9-decynoate biosynthesis: 1, 1
- muropeptide degradation: 1, 1
- sedoheptulose bisphosphate bypass: 1, 2
- superpathway of purine nucleotides de novo biosynthesis II: 1, 1
- pentose phosphate pathway (oxidative branch) I: 1, 1
- Sphingolipid metabolism: 1, 1
- thiamine diphosphate biosynthesis I (E. coli): 1, 1
- base-degraded thiamine salvage: 1, 1
- biotin biosynthesis II: 1, 1
- thiazole biosynthesis I (facultative anaerobic bacteria): 1, 1
- pyruvate fermentation to acetate and lactate I: 1, 1
- methylerythritol phosphate pathway I: 1, 1
- UDP-N-acetyl-beta-L-fucosamine biosynthesis: 1, 3
- lipoate biosynthesis and incorporation III (Bacillus): 1, 1
- glycogen degradation I: 1, 1
- L-lysine degradation VII: 1, 0
- Glycerolipid metabolism: 1, 0
- pyridoxal 5'-phosphate biosynthesis II: 1, 0
- superpathway of pentose and pentitol degradation: 1, 0
- mixed acid fermentation: 1, 0

Biomass reaction biomass: 0.00280616 Heme + 0.00280616 Siroheme + 0.0250106 core oligosaccharide lipid A + 0.00280616 Ca2+ + 0.0311453 Stearoylcardiolipin (B. subtilis) + 0.00280616 Calomide + 0.00280616 Tetrahydrofolate + 0.00280616 Ubiquinone-8 + 0.00280616 Fe2+ + 0.0250106 Peptidoglycan polymer (n subunits) + 0.00280616 Menaquinone 8 + 0.00280616 Riboflavin + 0.00280616 NAD + 40.1102 ATP + 0.219088 L-Glutamate + 0.0908319 UTP + 0.00280616 FMN + 0.00280616 Spermidine + 0.00280616 CoA + 0.0311453 phosphatidylethanolamine dioctadecanoyl + 0.0311453 Phosphatidylglycerol dioctadecanoyl + 0.00280616 Sulfate + 0.427934 L-Alanine + DNA replication + 0.00280616 Mn2+ + 0.00280616 Zn2+ + 0.211073 L-Threonine + 0.00280616 10-Formyltetrahydrofolate + 0.00280616 Pyridoxal phosphate + 0.00280616 BIOT + 0.00280616 ACP + 0.246697 L-Arginine + 0.00280616 S-Adenosyl-L-methionine + 0.0157642 TTP + Protein biosynthesis + 0.135407 GTP + 0.375389 L-Leucine + 0.00280616 GSH + 0.00280616 Co2+ + 0.00280616 Cu2+ + 0.200831 L-Aspartate + 0.184355 L-Proline + 0.0841036 CTP + 0.00280616 2-Demethylmenaquinone 8 + 0.241799 L-Isoleucine + 0.219088 L-Glutamine + 0.00280616 NADP + 0.00280616 5-Methyltetrahydrofolate + 0.50987 Glycine + 0.154519 L-Phenylalanine + RNA transcription + 0.00280616 Putrescine + 0.0162769 dCTP + 0.200831 L-Asparagine + 0.127801 L-Methionine + 0.00280616 UDP-N-acetylglucosamine + 0.0157642 dATP + 0.00280616 Cl- + 0.352233 L-Valine + 0.0250106 Bactoprenyl diphosphate + 0.120677 L-Tyrosine + 0.0472019 L-Tryptophan + 0.0162769 dGTP + 0.00280616 fe3 + 0.0761465 L-Cysteine + 0.00280616 TPP + 0.0792636 L-Histidine + 35.5403 H2O + 0.00280616 FAD + 0.179456 L-Serine + 0.00280616 K+ + 0.285438 L-Lysine + 0.00280616 Mg => 0.00280616 apo-ACP + Biomass + 0.00280616 Dimethylbenzimidazole + 40 ADP + 40 H+ + 0.4846 PPi + 39.9972 Phosphate + 0.0250106 Peptidoglycan polymer (n-1 subunits) + 0.00280616 Cobinamide